A KEGG organism pathway
Organism: Sesamum indicum (sesame) (Eukaryotes > Plants > Eudicots > Sesame family) (part 2 of 13)
Derived from the reference map by orthology, which does not show that the pathway is active here.

## Reaction sequence 6
2) 3-Phospho-D-glycerate <=> 3-Phospho-D-glyceroyl phosphate. ATP + 3-Phospho-D-glycerate <=> ADP + 3-Phospho-D-glyceroyl phosphate (R01512, EC 2.7.2.3). Catalysed by phosphoglycerate kinase: 105168105, 105168106, 105174272, 105175090, 105175092.
3) 3-Phospho-D-glyceroyl phosphate <=> D-Glyceraldehyde 3-phosphate. D-Glyceraldehyde 3-phosphate + Orthophosphate + NAD+ <=> 3-Phospho-D-glyceroyl phosphate + NADH + H+ (R01061, EC 1.2.1.12). Catalysed by glyceraldehyde 3-phosphate dehydrogenase (phosphorylating): GAPDH (105156676), 105158078, 105168099, 105168372, 105175102, 105176277, 105177390. Alternatively: D-Glyceraldehyde 3-phosphate + Orthophosphate + NADP+ <=> 3-Phospho-D-glyceroyl phosphate + NADPH + H+ (R01063, EC 1.2.1.13). Catalysed by glyceraldehyde-3-phosphate dehydrogenase (NADP+) (phosphorylating): 105156113, GAPB (105158872).
4) D-Glyceraldehyde 3-phosphate <=> Glycerone phosphate (R01015, EC 5.3.1.1). Catalysed by triosephosphate isomerase (TIM): TPI (105161276), TIM (105169713), 105172939.
5) D-Glyceraldehyde 3-phosphate + Glycerone phosphate <=> D-Fructose 1,6-bisphosphate. D-Fructose 1,6-bisphosphate <=> Glycerone phosphate + D-Glyceraldehyde 3-phosphate (R01068, EC 4.1.2.13). Catalysed by fructose-bisphosphate aldolase, class I: 105160412, 105160422, 105169700, 105172926, 105174113, 105175004, 105179048, 105179538.
6) D-Fructose 1,6-bisphosphate <=> D-Fructose 6-phosphate. D-Fructose 1,6-bisphosphate + H2O <=> D-Fructose 6-phosphate + Orthophosphate (R00762, EC 3.1.3.11). Catalysed by fructose-1,6-bisphosphatase I: 105159402, 105161570, 105172633, 105174519, 105179554.
7) D-Fructose 6-phosphate + D-Glyceraldehyde 3-phosphate <=> D-Erythrose 4-phosphate + D-Xylulose 5-phosphate (R01067, EC 2.2.1.1). Catalysed by transketolase: 105161318, 105171209, 105173355.
8) D-Erythrose 4-phosphate + Glycerone phosphate <=> Sedoheptulose 1,7-bisphosphate. Sedoheptulose 1,7-bisphosphate <=> Glycerone phosphate + D-Erythrose 4-phosphate (R01829, EC 4.1.2.13). Catalysed by fructose-bisphosphate aldolase, class I: 105160412, 105160422, 105169700, 105172926, 105174113, 105175004, 105179048, 105179538.
9) From the product of step 7: D-Erythrose 4-phosphate + D-Fructose 6-phosphate <=> Sedoheptulose 7-phosphate + D-Glyceraldehyde 3-phosphate. Sedoheptulose 7-phosphate + D-Glyceraldehyde 3-phosphate <=> D-Erythrose 4-phosphate + D-Fructose 6-phosphate (R08575, EC 2.2.1.2). Catalysed by transaldolase: 105164286, TRA2 (105168489).
10) From the product of step 8: Sedoheptulose 1,7-bisphosphate <=> Sedoheptulose 7-phosphate. Sedoheptulose 1,7-bisphosphate + H2O <=> Sedoheptulose 7-phosphate + Orthophosphate (R01845, EC 3.1.3.37). Catalysed by sedoheptulose-bisphosphatase: 105160915, SBPASE (105167082).
11) Sedoheptulose 7-phosphate + D-Glyceraldehyde 3-phosphate <=> D-Ribose 5-phosphate + D-Xylulose 5-phosphate (R01641, EC 2.2.1.1). Catalysed by transketolase: 105161318, 105171209, 105173355.
12) D-Ribose 5-phosphate <=> D-Ribulose 5-phosphate (R01056, EC 5.3.1.6). Catalysed by ribose 5-phosphate isomerase A: 105156265, 105160184, EMB3119 (105162429), 105175833.
13) From the product of step 11: D-Xylulose 5-phosphate <=> D-Ribulose 5-phosphate. D-Ribulose 5-phosphate <=> D-Xylulose 5-phosphate (R01529, EC 5.1.3.1). Catalysed by ribulose-phosphate 3-epimerase: 105168805, 105176259, 105177413, 105179760.
14) D-Ribulose 5-phosphate <=> D-Ribulose 1,5-bisphosphate. ATP + D-Ribulose 5-phosphate <=> ADP + D-Ribulose 1,5-bisphosphate (R01523, EC 2.7.1.19). Catalysed by phosphoribulokinase: 105159424, 105165132.

## Reaction sequence 7 (genes listed for only part of it)
1) L-Phenylalanine <=> trans-Cinnamate. L-Phenylalanine <=> trans-Cinnamate + Ammonia (R00697, EC 4.3.1.24). Catalysed by phenylalanine ammonia-lyase: 105161317, 105161378, 105174307.
2) trans-Cinnamate <=> 4-Coumarate. trans-Cinnamate + [Reduced NADPH---hemoprotein reductase] + Oxygen <=> 4-Coumarate + [Oxidized NADPH---hemoprotein reductase] + H2O (R02253, EC 1.14.14.91). Catalysed by trans-cinnamate 4-monooxygenase: 105163854, 105170463, 105170464, 105170465, 105170466, 105170468, 110011256.
3) New starting compound: L-Tyrosine <=> 4-Coumarate. Reaction R00737. No gene is listed for this step.
4) 4-Coumarate <=> p-Coumaroyl-CoA. ATP + 4-Coumarate + CoA <=> AMP + Diphosphate + p-Coumaroyl-CoA (R01616, EC 6.2.1.12). Catalysed by 4-coumarate--CoA ligase: 105155681, 105158263, 105165431, 4CL3 (105166823), 105166964, 105168386, 105168716, 105168813, 105170261, 105172728, 105176269, ACOS5 (105177316).
5) p-Coumaroyl-CoA <=> 4-Hydroxycinnamyl aldehyde. 4-Hydroxycinnamyl aldehyde + CoA + NADP+ <=> p-Coumaroyl-CoA + NADPH + H+ (R01615, EC 1.2.1.44). Catalysed by cinnamoyl-CoA reductase: 105158313, 105165128.
6) 4-Hydroxycinnamyl aldehyde <=> 4-Coumaryl alcohol. 4-Hydroxycinnamyl aldehyde + NADPH + H+ <=> 4-Coumaryl alcohol + NADP+ (R07437, EC 1.1.1.195). Catalysed by cinnamyl-alcohol dehydrogenase: 105156006, 105165982, 105169503, CAD9 (105179042); cinnamyl-alcohol dehydrogenase: 105167246, 105175932.
7) From the product of step 4: p-Coumaroyl-CoA <=> 4-Coumaroylshikimate. p-Coumaroyl-CoA + Shikimate <=> CoA + 4-Coumaroylshikimate (R02416, EC 2.3.1.133). Catalysed by shikimate O-hydroxycinnamoyltransferase: 105155477, 105156011, 105156673, 105156787, 105158300, 105160994, 105161635, 105165248, 105166275, 105166350, 105166835, 105170772, 105170885, 105172192, 105172238, 105172239, 105172243, 105172354, 105177070.
8) 4-Coumaroylshikimate <=> 5-O-Caffeoylshikimic acid. 4-Coumaroylshikimate + [Reduced NADPH---hemoprotein reductase] + Oxygen <=> 5-O-Caffeoylshikimic acid + [Oxidized NADPH---hemoprotein reductase] + H2O (R06582, EC 1.14.14.96). Catalysed by 5-O-(4-coumaroyl)-D-quinate 3'-monooxygenase: 105162700, 105172202.
9) 5-O-Caffeoylshikimic acid <=> Caffeoyl-CoA. 5-O-Caffeoylshikimic acid + CoA <=> Caffeoyl-CoA + Shikimate (R07433, EC 2.3.1.133). Catalysed by shikimate O-hydroxycinnamoyltransferase: 105155477, 105156011, 105156673, 105156787, 105158300, 105160994, 105161635, 105165248, 105166275, 105166350, 105166835, 105170772, 105170885, 105172192, 105172238, 105172239, 105172243, 105172354, 105177070.
10) Caffeoyl-CoA <=> Feruloyl-CoA. S-Adenosyl-L-methionine + Caffeoyl-CoA <=> S-Adenosyl-L-homocysteine + Feruloyl-CoA (R01942, EC 2.1.1.104). Catalysed by caffeoyl-CoA O-methyltransferase: 105161820, 105161821, 105161833, 105161996, 105169526, 105172712.
11) Feruloyl-CoA <=> Coniferyl aldehyde. Coniferyl aldehyde + CoA + NADP+ <=> Feruloyl-CoA + NADPH + H+ (R02193, EC 1.2.1.44). Catalysed by cinnamoyl-CoA reductase: 105158313, 105165128.
12) Coniferyl aldehyde <=> Coniferyl alcohol. Coniferyl alcohol + NADP+ <=> Coniferyl aldehyde + NADPH + H+ (R02593, EC 1.1.1.195). Catalysed by cinnamyl-alcohol dehydrogenase: 105156006, 105165982, 105169503, CAD9; cinnamyl-alcohol dehydrogenase: 105167246, 105175932.
13) From the product of step 11: Coniferyl aldehyde <=> 5-Hydroxyconiferaldehyde. Coniferyl aldehyde + NADPH + H+ + Oxygen <=> 5-Hydroxyconiferaldehyde + NADP+ + H2O (R06572, EC 1.14.13.-). Catalysed by ferulate-5-hydroxylase: 105171102, 105172923, 105179054.
14) 5-Hydroxyconiferaldehyde <=> Sinapoyl aldehyde. 5-Hydroxyconiferaldehyde + S-Adenosyl-L-methionine <=> Sinapoyl aldehyde + S-Adenosyl-L-homocysteine (R06576, EC 2.1.1.68). Catalysed by caffeic acid 3-O-methyltransferase / acetylserotonin O-methyltransferase / flavone 3'-O-methyltransferase: LOC105155389 (105155389), LOC105155459 (105155459), LOC105155461 (105155461), LOC105156074 (105156074), LOC105160270 (105160270), LOC105166789 (105166789), LOC105166790 (105166790), LOC105166792 (105166792), LOC105166793 (105166793), LOC105171204 (105171204), LOC105176053 (105176053).
15) Sinapoyl aldehyde <=> Sinapyl alcohol. Sinapyl alcohol + NADP+ <=> Sinapoyl aldehyde + NADPH + H+ (R03918, EC 1.1.1.195). Catalysed by cinnamyl-alcohol dehydrogenase: 105156006, 105165982, 105169503, CAD9; cinnamyl-alcohol dehydrogenase: 105167246, 105175932.

## Reaction sequence 8
1) Phytyl diphosphate + Homogentisate <=> 2-Methyl-6-phytylquinol. Phytyl diphosphate + Homogentisate <=> 2-Methyl-6-phytylquinol + Diphosphate + CO2 (R07500, EC 2.5.1.115). Catalysed by homogentisate phytyltransferase / homogentisate geranylgeranyltransferase: 105155709, 105162836.
2) 2-Methyl-6-phytylquinol <=> 2,3-Dimethyl-5-phytylquinol. 2-Methyl-6-phytylquinol + S-Adenosyl-L-methionine <=> 2,3-Dimethyl-5-phytylquinol + S-Adenosyl-L-homocysteine (R07501, EC 2.1.1.295). Catalysed by MPBQ/MSBQ methyltransferase: APG1 (105163320).
3) 2,3-Dimethyl-5-phytylquinol <=> gamma-Tocopherol (R07502, EC 5.5.1.24). Catalysed by tocopherol cyclase: VTE1 (105164753).
4) gamma-Tocopherol <=> alpha-Tocopherol. S-Adenosyl-L-methionine + gamma-Tocopherol <=> S-Adenosyl-L-homocysteine + alpha-Tocopherol (R07236, EC 2.1.1.95). Catalysed by tocopherol O-methyltransferase: G-TMT (105174312).
5) From the product of step 1: 2-Methyl-6-phytylquinol <=> delta-Tocopherol (R07503, EC 5.5.1.24). Catalysed by tocopherol cyclase: VTE1.
6) delta-Tocopherol <=> beta-Tocopherol. delta-Tocopherol + S-Adenosyl-L-methionine <=> beta-Tocopherol + S-Adenosyl-L-homocysteine (R07504, EC 2.1.1.95). Catalysed by tocopherol O-methyltransferase: G-TMT.
7) From the substrate of step 1: Geranylgeranyl diphosphate + Homogentisate <=> 6-Geranylgeranyl-2-methylbenzene-1,4-diol. Geranylgeranyl diphosphate + Homogentisate <=> Diphosphate + 6-Geranylgeranyl-2-methylbenzene-1,4-diol + CO2 (R10708, EC 2.5.1.116). Catalysed by homogentisate phytyltransferase / homogentisate geranylgeranyltransferase: 105155709, 105162836.
8) 6-Geranylgeranyl-2-methylbenzene-1,4-diol <=> 6-Geranylgeranyl-2,3-dimethylbenzene-1,4-diol. S-Adenosyl-L-methionine + 6-Geranylgeranyl-2-methylbenzene-1,4-diol <=> S-Adenosyl-L-homocysteine + 6-Geranylgeranyl-2,3-dimethylbenzene-1,4-diol (R10710, EC 2.1.1.295). Catalysed by MPBQ/MSBQ methyltransferase: APG1.
9) 6-Geranylgeranyl-2,3-dimethylbenzene-1,4-diol <=> gamma-Tocotrienol. gamma-Tocotrienol <=> 6-Geranylgeranyl-2,3-dimethylbenzene-1,4-diol (R10624, EC 5.5.1.24). Catalysed by tocopherol cyclase: VTE1.
10) gamma-Tocotrienol <=> alpha-Tocotrienol. S-Adenosyl-L-methionine + gamma-Tocotrienol <=> S-Adenosyl-L-homocysteine + alpha-Tocotrienol (R10491, EC 2.1.1.95). Catalysed by tocopherol O-methyltransferase: G-TMT.
11) From the product of step 7: 6-Geranylgeranyl-2-methylbenzene-1,4-diol <=> delta-Tocotrienol. delta-Tocotrienol <=> 6-Geranylgeranyl-2-methylbenzene-1,4-diol (R10623, EC 5.5.1.24). Catalysed by tocopherol cyclase: VTE1.
12) delta-Tocotrienol <=> beta-Tocotrienol. S-Adenosyl-L-methionine + delta-Tocotrienol <=> S-Adenosyl-L-homocysteine + beta-Tocotrienol (R10492, EC 2.1.1.95). Catalysed by tocopherol O-methyltransferase: G-TMT.

## Reaction sequence 9
1) beta-D-Glucose 6-phosphate <=> D-Glucono-1,5-lactone 6-phosphate. beta-D-Glucose 6-phosphate + NADP+ <=> D-Glucono-1,5-lactone 6-phosphate + NADPH + H+ (R02736, EC 1.1.1.363, 1.1.1.49). Catalysed by glucose-6-phosphate 1-dehydrogenase: 105168446, G6PD4 (105172453), 105176278, G6PD5 (105177387), 105178736. Alternatively: beta-D-Glucose 6-phosphate + NAD+ <=> D-Glucono-1,5-lactone 6-phosphate + NADH + H+ (R10907, EC 1.1.1.363). Catalysed by glucose-6-phosphate 1-dehydrogenase: 105168446, G6PD4, 105176278, G6PD5, 105178736.
2) D-Glucono-1,5-lactone 6-phosphate <=> 6-Phospho-D-gluconate. D-Glucono-1,5-lactone 6-phosphate + H2O <=> 6-Phospho-D-gluconate (R02035, EC 3.1.1.31). Catalysed by 6-phosphogluconolactonase: 105156481, 105160118, 105160296, 105160297, 105160298, 105160348, 105160350, 105166771.
3) 6-Phospho-D-gluconate <=> D-Ribulose 5-phosphate. 6-Phospho-D-gluconate + NADP+ <=> D-Ribulose 5-phosphate + CO2 + NADPH + H+ (R01528, EC 1.1.1.44). Catalysed by 6-phosphogluconate dehydrogenase: 105158468, 105164029, 105167505, 105177569. Alternatively: 6-Phospho-D-gluconate + NAD+ <=> D-Ribulose 5-phosphate + CO2 + NADH + H+ (R10221, EC 1.1.1.343). Catalysed by 6-phosphogluconate dehydrogenase: 105158468, 105164029, 105167505, 105177569.
4) D-Ribulose 5-phosphate <=> D-Xylulose 5-phosphate. Reaction R01529 (105168805, 105176259, 105177413, 105179760), as in step 13 of reaction sequence 6.
5) From the product of step 3: D-Ribulose 5-phosphate <=> D-Ribose 5-phosphate. Reaction R01056 (105156265, 105160184, EMB3119, 105175833), as in step 12 of reaction sequence 6.
6) D-Ribose 5-phosphate + D-Xylulose 5-phosphate <=> Sedoheptulose 7-phosphate + D-Glyceraldehyde 3-phosphate. Reaction R01641 (105161318, 105171209, 105173355), as in step 11 of reaction sequence 6.
7) Sedoheptulose 7-phosphate + D-Glyceraldehyde 3-phosphate <=> D-Erythrose 4-phosphate + D-Fructose 6-phosphate. Reaction R08575 (105164286, TRA2), as in step 9 of reaction sequence 6.
8) D-Erythrose 4-phosphate + D-Xylulose 5-phosphate <=> D-Fructose 6-phosphate + D-Glyceraldehyde 3-phosphate. Reaction R01067 (105161318, 105171209, 105173355), as in step 7 of reaction sequence 6.
9) D-Fructose 6-phosphate <=> alpha-D-Glucose 6-phosphate. alpha-D-Glucose 6-phosphate <=> D-Fructose 6-phosphate (R13199, EC 5.3.1.9). Catalysed by glucose-6-phosphate isomerase: PGI1 (105158994), 105166151.
10) alpha-D-Glucose 6-phosphate <=> beta-D-Glucose 6-phosphate (R02739, EC 5.1.3.15, 5.3.1.9). Catalysed by glucose-6-phosphate 1-epimerase: 105155706, 105156645, 105164026, 105173361, 105176318, 105177088, 105178006; glucose-6-phosphate isomerase: PGI1, 105166151.

## Reaction sequence 10
1) Pyruvate <=> (S)-2-Acetolactate. (S)-2-Acetolactate + CO2 <=> 2 Pyruvate (R00226, EC 2.2.1.6). Catalysed by acetolactate synthase I/II/III large subunit: CSR1 (105158132); acetolactate synthase I/III small subunit: 105166891, 105167154.
2) (S)-2-Acetolactate <=> 3-Hydroxy-3-methyl-2-oxobutanoic acid (R05071, EC 1.1.1.86). Catalysed by ketol-acid reductoisomerase: 105178441.
3) 3-Hydroxy-3-methyl-2-oxobutanoic acid => (R)-2,3-Dihydroxy-3-methylbutanoate. (R)-2,3-Dihydroxy-3-methylbutanoate + NADP+ <=> 3-Hydroxy-3-methyl-2-oxobutanoic acid + NADPH + H+ (R04440, EC 1.1.1.86). Catalysed by ketol-acid reductoisomerase: 105178441.
- Alternative to steps 2-3: (S)-2-Acetolactate => (R)-2,3-Dihydroxy-3-methylbutanoate. (R)-2,3-Dihydroxy-3-methylbutanoate + NADP+ <=> (S)-2-Acetolactate + NADPH + H+ (R04439, EC 1.1.1.86). Catalysed by ketol-acid reductoisomerase: 105178441.
4) (R)-2,3-Dihydroxy-3-methylbutanoate <=> 3-Methyl-2-oxobutanoic acid. (R)-2,3-Dihydroxy-3-methylbutanoate <=> 3-Methyl-2-oxobutanoic acid + H2O (R04441, EC 4.2.1.9). Catalysed by dihydroxy-acid dehydratase: 105158638.
5) 3-Methyl-2-oxobutanoic acid <=> L-Valine. L-Valine + 2-Oxoglutarate <=> 3-Methyl-2-oxobutanoic acid + L-Glutamate (R01214, EC 2.6.1.42). Catalysed by branched-chain amino acid aminotransferase: 105155643, 105161322, 105162194.
6) New starting compound: 2-Oxobutanoate <=> (S)-2-Aceto-2-hydroxybutanoate. Pyruvate + 2-Oxobutanoate <=> (S)-2-Aceto-2-hydroxybutanoate + CO2 (R08648, EC 2.2.1.6). Catalysed by acetolactate synthase I/II/III large subunit: CSR1; acetolactate synthase I/III small subunit: 105166891, 105167154.
7) (S)-2-Aceto-2-hydroxybutanoate <=> (R)-3-Hydroxy-3-methyl-2-oxopentanoate (R05069, EC 1.1.1.86). Catalysed by ketol-acid reductoisomerase: 105178441.
8) (R)-3-Hydroxy-3-methyl-2-oxopentanoate => (R)-2,3-Dihydroxy-3-methylpentanoate. (R)-2,3-Dihydroxy-3-methylpentanoate + NADP+ <=> (R)-3-Hydroxy-3-methyl-2-oxopentanoate + NADPH + H+ (R05068, EC 1.1.1.86). Catalysed by ketol-acid reductoisomerase: 105178441.
9) (R)-2,3-Dihydroxy-3-methylpentanoate <=> (S)-3-Methyl-2-oxopentanoic acid. (R)-2,3-Dihydroxy-3-methylpentanoate <=> (S)-3-Methyl-2-oxopentanoic acid + H2O (R05070, EC 4.2.1.9). Catalysed by dihydroxy-acid dehydratase: 105158638.
10) (S)-3-Methyl-2-oxopentanoic acid <=> L-Isoleucine. L-Isoleucine + 2-Oxoglutarate <=> (S)-3-Methyl-2-oxopentanoic acid + L-Glutamate (R02199, EC 2.6.1.42). Catalysed by branched-chain amino acid aminotransferase: 105155643, 105161322, 105162194.

## Reaction sequence 11
1) alpha-D-Glucose <=> alpha-D-Glucose 6-phosphate. ATP + alpha-D-Glucose <=> ADP + alpha-D-Glucose 6-phosphate (R01786, EC 2.7.1.1). Catalysed by hexokinase: 105157693, 105163645, 105163668, HXK3 (105166035), 105170913, 105173552, HKL3 (105177861).
2) alpha-D-Glucose 6-phosphate <=> D-Fructose 6-phosphate. Reaction R13199 (PGI1, 105166151), as in step 9 of reaction sequence 9.
3) D-Fructose 6-phosphate <=> D-Fructose 1,6-bisphosphate. ATP + D-Fructose 6-phosphate <=> ADP + D-Fructose 1,6-bisphosphate (R00756, EC 2.7.1.11). Catalysed by 6-phosphofructokinase 1: 105157834, PFK4 (105160653), 105162025, 105164709, 105173571, 105173960, PFK2 (105175402), 105176410, 105178265.
4) D-Fructose 1,6-bisphosphate <=> Glycerone phosphate + D-Glyceraldehyde 3-phosphate. Reaction R01068 (105160412, 105160422, 105169700, 105172926, 105174113, 105175004, 105179048, 105179538), as in step 5 of reaction sequence 6.
5) Glycerone phosphate <=> D-Glyceraldehyde 3-phosphate. Reaction R01015 (TPI, TIM, 105172939), as in step 4 of reaction sequence 6.
6) D-Glyceraldehyde 3-phosphate <=> 3-Phospho-D-glyceroyl phosphate. Reaction R01061 (GAPDH, 105158078, 105168099, 105168372, 105175102, 105176277, 105177390), as in step 3 of reaction sequence 6. Alternatively: Reaction R01063 (105156113, GAPB), as in step 3 of reaction sequence 6.
7) 3-Phospho-D-glyceroyl phosphate <=> 3-Phospho-D-glycerate. Reaction R01512 (105168105, 105168106, 105174272, 105175090, 105175092), as in step 2 of reaction sequence 6.
8) 3-Phospho-D-glycerate <=> 2-Phospho-D-glycerate. 2-Phospho-D-glycerate <=> 3-Phospho-D-glycerate (R01518, EC 5.4.2.11, 5.4.2.12). Catalysed by 2,3-bisphosphoglycerate-dependent phosphoglycerate mutase: 105158938, 105171182; 2,3-bisphosphoglycerate-independent phosphoglycerate mutase: 105167422, 105178665; 2,3-bisphosphoglycerate-dependent phosphoglycerate mutase: 105177668, 105177669.
9) 2-Phospho-D-glycerate <=> Phosphoenolpyruvate. 2-Phospho-D-glycerate <=> Phosphoenolpyruvate + H2O (R00658, EC 4.2.1.11). Catalysed by enolase 1/2/3: ENO1 (105158049), ENOC (105170371), 105174126, 105179531.
10) Phosphoenolpyruvate <=> Pyruvate. ATP + Pyruvate <=> ADP + Phosphoenolpyruvate (R00200, EC 2.7.1.40). Catalysed by pyruvate kinase: PKP3 (105155945), LOC105160374 (105160374), LOC105160405 (105160405), LOC105160407 (105160407), LOC105161300 (105161300), LOC105161301 (105161301), LOC105169349 (105169349), LOC105170611 (105170611), PKP-ALPHA (105171615), LOC105174137 (105174137), LOC105179523 (105179523).

## Reaction sequence 12 (genes listed for only part of it)
1) Geranylgeranyl diphosphate <=> Prephytoene diphosphate. 2 Geranylgeranyl diphosphate <=> Diphosphate + Prephytoene diphosphate (R02065, EC 2.5.1.32). Catalysed by 15-cis-phytoene synthase: 105170255, PSY (105175975).
2) Prephytoene diphosphate <=> 15-cis-Phytoene. Prephytoene diphosphate <=> Diphosphate + 15-cis-Phytoene (R04218, EC 2.5.1.32). Catalysed by 15-cis-phytoene synthase: 105170255, PSY.
3) 15-cis-Phytoene <=> 15,9'-dicis-Phytofluene. 15-cis-Phytoene + Plastoquinone <=> 15,9'-dicis-Phytofluene + Plastoquinol (R09653, EC 1.3.5.5). Catalysed by 15-cis-phytoene desaturase: 105157894, 105174760.
4) 15,9'-dicis-Phytofluene <=> 9,15,9'-tricis-zeta-Carotene. 15,9'-dicis-Phytofluene + Plastoquinone <=> 9,15,9'-tricis-zeta-Carotene + Plastoquinol (R09654, EC 1.3.5.5). Catalysed by 15-cis-phytoene desaturase: 105157894, 105174760.
5) 9,15,9'-tricis-zeta-Carotene <=> 9,9'-dicis-zeta-Carotene (R09655, EC 5.2.1.12). Catalysed by zeta-carotene isomerase: Z-ISO (105158676).
6) 9,9'-dicis-zeta-Carotene <=> 7,9,9'-tricis-Neurosporene. 9,9'-dicis-zeta-Carotene + Quinone <=> 7,9,9'-tricis-Neurosporene + Hydroquinone (R09656, EC 1.3.5.6). Catalysed by zeta-carotene desaturase: ZDS (105162430), 105172259.
7) 7,9,9'-tricis-Neurosporene <=> 7,9,7',9'-tetracis-Lycopene. 7,9,9'-tricis-Neurosporene + Quinone <=> 7,9,7',9'-tetracis-Lycopene + Hydroquinone (R09658, EC 1.3.5.6). Catalysed by zeta-carotene desaturase: ZDS, 105172259.
8) 7,9,7',9'-tetracis-Lycopene <=> Lycopene (R07512, EC 5.2.1.13). Catalysed by prolycopene isomerase: CRTISO (105161700).
9) From the product of step 2: 15-cis-Phytoene <=> all-trans-Phytofluene. Reaction R09692. No gene is listed for this step.
10) all-trans-Phytofluene <=> all-trans-zeta-Carotene. all-trans-Phytofluene + Acceptor <=> all-trans-zeta-Carotene + Reduced acceptor (R04787, EC 1.3.5.5). Catalysed by 15-cis-phytoene desaturase: 105157894, 105174760.
11) all-trans-zeta-Carotene <=> all-trans-Neurosporene. all-trans-zeta-Carotene + Reduced acceptor + Oxygen <=> all-trans-Neurosporene + 2 H2O + Acceptor (R04798, EC 1.3.5.6). Catalysed by zeta-carotene desaturase: ZDS, 105172259.
12) all-trans-Neurosporene <=> Lycopene. all-trans-Neurosporene + Reduced acceptor + Oxygen <=> Lycopene + Acceptor + 2 H2O (R04800, EC 1.3.5.6). Catalysed by zeta-carotene desaturase: ZDS, 105172259.

## Reaction sequence 13
1) D-Ribulose 1,5-bisphosphate <=> 2-Phosphoglycolate + 3-Phospho-D-glycerate. D-Ribulose 1,5-bisphosphate + Oxygen <=> 3-Phospho-D-glycerate + 2-Phosphoglycolate (R03140, EC 4.1.1.39). Catalysed by ribulose-bisphosphate carboxylase large chain: rbcL; ribulose-bisphosphate carboxylase small chain: 105155701, 105170701, 105178030, 105178031.
2) 2-Phosphoglycolate <=> Glycolate. 2-Phosphoglycolate + H2O <=> Glycolate + Orthophosphate (R01334, EC 3.1.3.18). Catalysed by phosphoglycolate phosphatase: 105166877, PGLP2 (105175221).
3) Glycolate + Oxygen <=> Glyoxylate + Hydrogen peroxide (R00475, EC 1.1.3.15). Catalysed by (S)-2-hydroxy-acid oxidase: 105157823, 105165505, GOX3 (105175735), 105176885.
4) Hydrogen peroxide => Oxygen. 2 Hydrogen peroxide <=> Oxygen + 2 H2O (R00009, EC 1.11.1.6). Catalysed by catalase: 105158885, 105178686.
5) From the product of step 3: Glyoxylate + L-Glutamate <=> 2-Oxoglutarate + Glycine. Glycine + 2-Oxoglutarate <=> Glyoxylate + L-Glutamate (R00372, EC 2.6.1.4, 2.6.1.44). Catalysed by alanine-glyoxylate transaminase / (R)-3-amino-2-methylpropionate-pyruvate transaminase: 105163930, 105163983, AGT2 (105171238), PYD4 (105174636), 105176497; alanine-glyoxylate transaminase / serine-glyoxylate transaminase / serine-pyruvate transaminase: 105163654, AGT (105170923); glutamate--glyoxylate aminotransferase: AOAT2 (105156639), 105168292.
- Alternative to step 5: Glyoxylate <=> Glycine. L-Alanine + Glyoxylate <=> Pyruvate + Glycine (R00369, EC 2.6.1.44). Catalysed by alanine-glyoxylate transaminase / (R)-3-amino-2-methylpropionate-pyruvate transaminase: 105163930, 105163983, AGT2, PYD4, 105176497; alanine-glyoxylate transaminase / serine-glyoxylate transaminase / serine-pyruvate transaminase: 105163654, AGT; glutamate--glyoxylate aminotransferase: AOAT2, 105168292.
6) Glycine <=> L-Serine. 5,10-Methylenetetrahydrofolate + Glycine + H2O <=> Tetrahydrofolate + L-Serine (R00945, EC 2.1.2.1). Catalysed by glycine hydroxymethyltransferase: SHM1 (105158550), 105159052, SHM3 (105164687), SHM4 (105166533), 105169124, 105172556.
7) L-Serine + Glyoxylate <=> Hydroxypyruvate + Glycine (R00588, EC 2.6.1.45). Catalysed by alanine-glyoxylate transaminase / serine-glyoxylate transaminase / serine-pyruvate transaminase: 105163654, AGT.
8) Hydroxypyruvate <=> D-Glycerate. D-Glycerate + NAD+ <=> Hydroxypyruvate + NADH + H+ (R01388, EC 1.1.1.29, 1.1.1.81). Catalysed by glycerate dehydrogenase: HPR (105173028); glyoxylate/hydroxypyruvate reductase: 105164166, 105173205. Alternatively: D-Glycerate + NADP+ <=> Hydroxypyruvate + NADPH + H+ (R01392, EC 1.1.1.79, 1.1.1.81). Catalysed by glyoxylate/hydroxypyruvate reductase: 105164166, 105173205; glyoxylate/succinic semialdehyde reductase: GLYR2 (105163438), GLYR1 (105163806).
9) D-Glycerate <=> 3-Phospho-D-glycerate. ATP + D-Glycerate <=> ADP + 3-Phospho-D-glycerate (R01514, EC 2.7.1.31). Catalysed by D-glycerate 3-kinase: LOC105157566 (105157566).
10) From the product of step 7: Glycine <=> Ammonia. Glycine + Tetrahydrofolate + NAD+ <=> 5,10-Methylenetetrahydrofolate + Ammonia + CO2 + NADH + H+ (R01221, EC 1.4.1.27). Catalysed by glycine cleavage system P protein (glycine dehydrogenase): 105164671, 105176668; dihydrolipoyl dehydrogenase: 105156821, 105172423, 105178852, 105178905; glycine cleavage system T protein (aminomethyltransferase): LOC105167993 (105167993), LOC105175331 (105175331); glycine cleavage system H protein: 105157265, 105175878.

## Reaction sequence 14
1) 5-Phospho-alpha-D-ribose 1-diphosphate <=> 1-(5-Phospho-D-ribosyl)-ATP. 1-(5-Phospho-D-ribosyl)-ATP + Diphosphate <=> ATP + 5-Phospho-alpha-D-ribose 1-diphosphate (R01071, EC 2.4.2.17). Catalysed by ATP phosphoribosyltransferase: 105169104, 105172541.
2) 1-(5-Phospho-D-ribosyl)-ATP <=> Phosphoribosyl-AMP. 1-(5-Phospho-D-ribosyl)-ATP + H2O <=> Phosphoribosyl-AMP + Diphosphate (R04035, EC 3.6.1.31). Catalysed by phosphoribosyl-AMP cyclohydrolase / phosphoribosyl-ATP pyrophosphohydrolase: AT-IE (105179405).
3) Phosphoribosyl-AMP <=> 5-(5-Phospho-D-ribosylaminoformimino)-1-(5-phosphoribosyl)-imidazole-4-carboxamide. Phosphoribosyl-AMP + H2O <=> 5-(5-Phospho-D-ribosylaminoformimino)-1-(5-phosphoribosyl)-imidazole-4-carboxamide (R04037, EC 3.5.4.19). Catalysed by phosphoribosyl-AMP cyclohydrolase / phosphoribosyl-ATP pyrophosphohydrolase: AT-IE.
4) 5-(5-Phospho-D-ribosylaminoformimino)-1-(5-phosphoribosyl)-imidazole-4-carboxamide <=> N-(5'-Phospho-D-1'-ribulosylformimino)-5-amino-1-(5''-phospho-D-ribosyl)-4-imidazolecarboxamide (R04640, EC 5.3.1.16). Catalysed by phosphoribosylformimino-5-aminoimidazole carboxamide ribotide isomerase: APG10 (105174062).
5) N-(5'-Phospho-D-1'-ribulosylformimino)-5-amino-1-(5''-phospho-D-ribosyl)-4-imidazolecarboxamide <=> D-erythro-1-(Imidazol-4-yl)glycerol 3-phosphate. N-(5'-Phospho-D-1'-ribulosylformimino)-5-amino-1-(5''-phospho-D-ribosyl)-4-imidazolecarboxamide + L-Glutamine <=> D-erythro-1-(Imidazol-4-yl)glycerol 3-phosphate + 1-(5'-Phosphoribosyl)-5-amino-4-imidazolecarboxamide + L-Glutamate (R04558, EC 4.3.2.10). Catalysed by imidazole glycerol-phosphate synthase: AT-HF (105176677).
6) D-erythro-1-(Imidazol-4-yl)glycerol 3-phosphate <=> 3-(Imidazol-4-yl)-2-oxopropyl phosphate. D-erythro-1-(Imidazol-4-yl)glycerol 3-phosphate <=> 3-(Imidazol-4-yl)-2-oxopropyl phosphate + H2O (R03457, EC 4.2.1.19). Catalysed by imidazoleglycerol-phosphate dehydratase: 105156994, 105156995, 105156997, 105171349.
7) 3-(Imidazol-4-yl)-2-oxopropyl phosphate <=> L-Histidinol phosphate. L-Histidinol phosphate + 2-Oxoglutarate <=> 3-(Imidazol-4-yl)-2-oxopropyl phosphate + L-Glutamate (R03243, EC 2.6.1.9). Catalysed by histidinol-phosphate aminotransferase: LOC105156577 (105156577), LOC105168185 (105168185).
8) L-Histidinol phosphate <=> L-Histidinol. L-Histidinol phosphate + H2O <=> L-Histidinol + Orthophosphate (R03013, EC 3.1.3.15). Catalysed by inositol-phosphate phosphatase / L-galactose 1-phosphate phosphatase / histidinol-phosphatase: IMPL2 (105169672).
9) L-Histidinol <=> L-Histidinal. L-Histidinol + NAD+ <=> L-Histidinal + NADH + H+ (R03012, EC 1.1.1.23). Catalysed by histidinol dehydrogenase: HDH (105162416).
10) L-Histidinal <=> L-Histidine. L-Histidinal + H2O + NAD+ <=> L-Histidine + NADH + H+ (R01163, EC 1.1.1.23). Catalysed by histidinol dehydrogenase: HDH.

## Reaction sequence 15 (genes listed for only part of it)
1) 5-Phospho-alpha-D-ribose 1-diphosphate + L-Glutamine <=> 5-Phosphoribosylamine. 5-Phosphoribosylamine + Diphosphate + L-Glutamate <=> L-Glutamine + 5-Phospho-alpha-D-ribose 1-diphosphate + H2O (R01072, EC 2.4.2.14). Catalysed by amidophosphoribosyltransferase: 105169743.
2) 5-Phosphoribosylamine <=> 5'-Phosphoribosylglycinamide. ATP + 5-Phosphoribosylamine + Glycine <=> ADP + Orthophosphate + 5'-Phosphoribosylglycinamide (R04144, EC 6.3.4.13). Catalysed by phosphoribosylamine---glycine ligase: PUR2 (105172523).
3) 5'-Phosphoribosylglycinamide <=> 5'-Phosphoribosyl-N-formylglycinamide. 10-Formyltetrahydrofolate + 5'-Phosphoribosylglycinamide <=> Tetrahydrofolate + 5'-Phosphoribosyl-N-formylglycinamide (R04325, EC 2.1.2.2). Catalysed by phosphoribosylglycinamide formyltransferase: 105168019, 105175282.
4) 5'-Phosphoribosyl-N-formylglycinamide <=> 2-(Formamido)-N1-(5'-phosphoribosyl)acetamidine. ATP + 5'-Phosphoribosyl-N-formylglycinamide + L-Glutamine + H2O <=> ADP + Orthophosphate + 2-(Formamido)-N1-(5'-phosphoribosyl)acetamidine + L-Glutamate (R04463, EC 6.3.5.3). Catalysed by phosphoribosylformylglycinamidine synthase: PUR4 (105167148).
5) 2-(Formamido)-N1-(5'-phosphoribosyl)acetamidine <=> Aminoimidazole ribotide. ATP + 2-(Formamido)-N1-(5'-phosphoribosyl)acetamidine <=> ADP + Orthophosphate + Aminoimidazole ribotide (R04208, EC 6.3.3.1). Catalysed by phosphoribosylformylglycinamidine cyclo-ligase: LOC105175774 (105175774).
6) Aminoimidazole ribotide <=> 5-Carboxyamino-1-(5-phospho-D-ribosyl)imidazole. Reaction R07404. No gene is listed for this step.
7) 5-Carboxyamino-1-(5-phospho-D-ribosyl)imidazole <=> 1-(5-Phospho-D-ribosyl)-5-amino-4-imidazolecarboxylate. Reaction R07405. No gene is listed for this step.
- Alternative to steps 6-7: Aminoimidazole ribotide <=> 1-(5-Phospho-D-ribosyl)-5-amino-4-imidazolecarboxylate. 1-(5-Phospho-D-ribosyl)-5-amino-4-imidazolecarboxylate <=> Aminoimidazole ribotide + CO2 (R04209, EC 4.1.1.21). Catalysed by phosphoribosylaminoimidazole carboxylase: 105162621, 105179969.
8) 1-(5-Phospho-D-ribosyl)-5-amino-4-imidazolecarboxylate <=> 1-(5'-Phosphoribosyl)-5-amino-4-(N-succinocarboxamide)-imidazole. ATP + 1-(5-Phospho-D-ribosyl)-5-amino-4-imidazolecarboxylate + L-Aspartate <=> ADP + Orthophosphate + 1-(5'-Phosphoribosyl)-5-amino-4-(N-succinocarboxamide)-imidazole (R04591, EC 6.3.2.6). Catalysed by phosphoribosylaminoimidazole-succinocarboxamide synthase: PUR7 (105175898).

This pathway is Metabolic pathways - Sesamum indicum (sesame).
KEGG pathway sind01100
